Methane metabolism in Cutibacterium acnes HL025PA1
Subsystem of AGORA2 Cutibacterium acnes HL025PA1, a genome-scale metabolic model of Cutibacterium acnes HL025PA1, version 2.01. It holds 3 reactions and 2 genes.

1. alpha,beta-Dihydroxyethyl-TPP:formaldehyde glycolaldehydetransferase
   alpha,beta-Dihydroxyethyl-ThDP + formaldehyde <=> glycerone + H+ + Thiamine diphosphate  (cytosol)
   Genes: WP_002518991.1

2. D-Xylulose-5-phosphate:formaldehyde glycolaldehydetransferase
   formaldehyde + D-xylulose 5-phosphate(2-) <=> glycerone + Glyceraldehyde 3-phosphate  (cytosol)
   Genes: WP_002518991.1

3. 5,10-Methylenetetrahydromethanopterin: NADP+ Oxidoreductase
   5,10-Methylenetetrahydromethanopterin + NADP+ <=> 5,10-Methenyl-5,6,7,8-tetrahydromethanopterin + NADPH  (cytosol)
   Genes: WP_002537201.1